Galactose metabolism in Salmonella enterica subsp enterica serovar Agona str 11 A 05
Subsystem of AGORA2 Salmonella enterica subsp enterica serovar Agona str 11 A 05, a genome-scale metabolic model of Salmonella enterica subsp enterica serovar Agona str 11 A 05, version 2.01. It holds 10 reactions and 21 genes.

1. 2-dehydro-3-deoxy-6-phosphogalactonate aldolase (DDPGALA), EC 4.1.2.21
   2-Dehydro-3-deoxy-D-galactonate 6-phosphate <-> Glyceraldehyde 3-phosphate + Pyruvate  (cytosol)
   Genes: SA11_RS18795
   MetaNetX MNXR55208

2. galactose-6-phosphate isomerase (GAL6PI), EC 5.3.1.26
   6-Phospho-D-galactose <-> D-Tagatose 6-phosphate  (cytosol)
   Genes: SA11_RS11280 or WP_000151705.1
   MetaNetX MNXR55526

3. Galactitol-1-phosphate dehydrogenase (GLTPD), EC 1.1.1.251
   Galactitol 1-phosphate + NAD+ <-> H+ + NADH + D-Tagatose 6-phosphate  (cytosol)
   Genes: (WP_000844173.1 or SA11_RS13155 or SA11_RS18555 or WP_000866539.1 or SA11_RS13145 or WP_000869376.1) or (WP_000866539.1 or SA11_RS13145 or WP_000869376.1 or WP_000844173.1 or SA11_RS18555 or SA11_RS13155)
   MetaNetX MNXR2713

4. Galactokinase (GALK), EC 2.7.1.6
   ATP + D-Galactose -> ADP + D-galactopyranose 1-phosphate + H+  (cytosol)
   Genes: SA11_RS26765 or WP_001049357.1
   MetaNetX MNXR32659

5. Galactose-1-Phosphate Uridylyltransferase (GALT), EC 2.7.7.10, 2.7.7.64
   D-galactopyranose 1-phosphate + H+ + UTP <-> Diphosphate + UDP-D-galactose(2-)  (cytosol)
   Genes: SA11_RS26760 or WP_000187473.1
   Rhea 14212; KEGG R00502; MetaNetX MNXR100014

6. UDPglucose 4-Epimerase (UDPG4E), EC 5.1.3.2
   UDPglucose <-> UDP-D-galactose(2-)  (cytosol)
   Genes: SA11_RS23690 or SA11_RS26755 or WP_001265467.1
   KEGG R00291; MetaNetX MNXR105057

7. UDPglucose-Hexose-1-Phosphate Uridylyltransferase (UGLT), EC 2.7.7.12
   D-galactopyranose 1-phosphate + UDPglucose <-> D-Glucose 1-phosphate + UDP-D-galactose(2-)  (cytosol)
   KEGG R00955; MetaNetX MNXR105090

8. UTP-Glucose-1-Phosphate Uridylyltransferase (GALU), EC 2.7.7.9
   D-Glucose 1-phosphate + H+ + UTP <-> Diphosphate + UDPglucose  (cytosol)
   Genes: SA11_RS23735 or SA11_RS20075 or WP_000729450.1 or WP_000981469.1
   MetaNetX MNXR69105

9. galactitol-1-phosphate:NAD+ oxidoreductase (GTLPOR)
   Galactitol 1-phosphate + NAD+ <-> L-Tagatose 6-phosphate + NADH  (cytosol)
   Genes: WP_000844173.1 or SA11_RS13155 or SA11_RS18555 or WP_000866539.1 or SA11_RS13145 or WP_000869376.1

10. 1,4-Lactone hydroxyacylhydrolase (LHAH)
   1,4-Lactone + H2O <-> 4-Hydroxyacid + H+  (cytosol)
   Genes: WP_000560527.1

Genes: SA11_RS18795, SA11_RS11280, WP_000151705.1, SA11_RS26765, WP_001049357.1, SA11_RS26760, WP_000187473.1, SA11_RS23735, SA11_RS20075, WP_000729450.1, WP_000981469.1, WP_000844173.1, SA11_RS13155, SA11_RS18555, WP_000866539.1, SA11_RS13145, WP_000869376.1, WP_000560527.1, SA11_RS23690, SA11_RS26755, WP_001265467.1